Cardiolipin Biosynthesis CL(13:0/21:0/i-21:0/i-21:0) (PW197633)

Organism: Homo sapiens
Category: Metabolic

Reactions among these elements:
1. Dihydroxyacetone phosphate + NADH => Glycerol 3-phosphate + NAD; catalyst: Glycerol-3-phosphate dehydrogenase [NAD(+)], cytoplasmic (GPD1)

Proteins:
Glycerol-3-phosphate dehydrogenase [NAD(+)], cytoplasmic (GPD1, P21695); 1-Acyl-sn-glycerol-3-phosphate acyltransferase epsilon (AGPAT5, Q9NUQ2); Phosphatidate cytidylyltransferase 2 (CDS2, O95674); CDP-diacylglycerol--glycerol-3-phosphate 3-phosphatidyltransferase, mitochondrial (PGS1, Q32NB8); Phosphatidylglycerophosphatase and protein-tyrosine phosphatase 1 (PTPMT1, Q8WUK0); Cardiolipin synthase (CRLS1, Q9UJA2); Glycerol-3-phosphate acyltransferase

Genes in the diagram:
GPAM

Metabolites:
CDP-DG(i-21:0/i-21:0); Coenzyme A; Cytidine monophosphate; Cytidine triphosphate; Dihydroxyacetone phosphate; Glycerol 3-phosphate; Heneicosanoyl-CoA; Hydrogen Ion; NAD; NADH; PG(16:0/16:0); Phosphate; Pyrophosphate; Tridecanoyl-CoA; Water

Description:
Cardiolipin (CL) is an important component of the inner mitochondrial membrane where it constitutes about 20% of the total lipid composition. It is essential for the optimal function of numerous enzymes that are involved in mitochondrial energy metabolism (Wikipedia). Cardiolipin biosynthesis occurs mainly in the mitochondria, but there also exists an alternative synthesis route for CDP-diacylglycerol that takes place in the endoplasmic reticulum. This second route may supplement this pathway. All membrane-localized enzymes are coloured dark green in the image. First, dihydroxyacetone phosphate (or glycerone phosphate) from glycolysis is used by the cytosolic enzyme glycerol-3-phosphate dehydrogenase [NAD(+)] to synthesize sn-glycerol 3-phosphate. Second, the mitochondrial outer membrane enzyme glycerol-3-phosphate acyltransferase esterifies an acyl-group to the sn-1 position of sn-glycerol 3-phosphate to form 1-acyl-sn-glycerol 3-phosphate (lysophosphatidic acid or LPA). Third, the enzyme 1-acyl-sn-glycerol-3-phosphate acyltransferase converts LPA into phosphatidic acid (PA or 1,2-diacyl-sn-glycerol 3-phosphate) by esterifying an acyl-group to the sn-2 position of the glycerol backbone. PA is then transferred to the inner mitochondrial membrane to continue cardiolipin synthesis. Fourth, magnesium-dependent phosphatidate cytidylyltransferase catalyzes the conversion of PA into CDP-diacylglycerol. Fifth, CDP-diacylglycerol--glycerol-3-phosphate 3-phosphatidyltransferase synthesizes phosphatidylglycerophosphate (PGP). Sixth, phosphatidylglycerophosphatase and protein-tyrosine phosphatase dephosphorylates PGP to form phosphatidylglycerol (PG). Last, cardiolipin synthase catalyzes the synthesis of cardiolipin by transferring a phosphatidyl group from a second CDP-diacylglycerol to PG. It requires a divalent metal cation cofactor.

References:
PMID 16678169, PMID 21173190, PMID 22409430, PMID 16460752